Fatty acid elongation in Pasteurella multocida
Subsystem of 747.973 (emmamglass/Bacterial_Pathogens_GENRE_Database), a genome-scale metabolic model of Pasteurella multocida. It holds 8 reactions and 2 genes.
The model file names no subsystems; reactions are grouped by the subsystem or pathway that their identifiers have in BiGG, VMH, KEGG or MetaCyc, so a group may be only a fragment of its pathway.
Gene identifiers with a prefix, such as dex:HWD60_13890, appear to be sequence matches in KEGG and can belong to other species.

1. Enoyl-Coa Hydratase (C8:0), EC 4.2.1.17, 4.2.1.74
   (S)-Hydroxyoctanoyl-CoA ⇌ (2E)-Octenoyl-CoA + H2O  (cytosol)
   Genes: dex:HWD60_13890

2. Enoyl-Coa Hydratase (C6:0), EC 4.2.1.-, 4.2.1.17, 4.2.1.74
   (S)-Hydroxyhexanoyl-CoA ⇌ (2E)-Hexenoyl-CoA + H2O  (cytosol)
   Genes: dex:HWD60_13890

3. Enoyl-Coa Hydratase (C14:0), EC 4.2.1.17, 4.2.1.74
   (S)-3-Hydroxytetradecanoyl-CoA ⇌ (2E)-Tetradecenoyl-CoA + H2O  (cytosol)
   Genes: dex:HWD60_13890

4. Enoyl-Coa Hydratase (C12:0), EC 4.2.1.17, 4.2.1.74
   (S)-3-Hydroxydodecanoyl-CoA ⇌ (2E)-Dodecenoyl-CoA + H2O  (cytosol)
   Genes: dex:HWD60_13890

5. Enoyl-Coa Hydratase (C10:0), EC 4.2.1.17, 4.2.1.74
   (S)-Hydroxydecanoyl-CoA ⇌ (2E)-Decenoyl-CoA + H2O  (cytosol)
   Genes: dex:HWD60_13890

6. (3S)-3-Hydroxyacyl-CoA hydro-lyase, EC 4.2.1.-, 4.2.1.134, 4.2.1.17
   (S)-3-Hydroxyacyl-CoA ⇌ trans-2-Enoyl-CoA + H2O  (cytosol)
   Genes: dex:HWD60_13890

7. Enoyl-Coa Hydratase (C16:0), EC 4.2.1.17, 4.2.1.74
   (S)-3-Hydroxyhexadecanoyl-CoA ⇌ (2E)-Hexadecenoyl-CoA + H2O  (cytosol)
   Genes: dex:HWD60_13890

8. Acetyl-Coa C-Acyltransferase, Putative / 3-Ketoacyl-Coa Thiolase, Putative, EC 2.3.1.16, 2.3.1.9
   Acetyl-CoA + Butyryl-CoA ⇌ 3-Oxohexanoyl-CoA + CoA  (cytosol)
   Genes: pdag:4362423_01899

Genes: dex:HWD60_13890, pdag:4362423_01899